Lactobacillus acidophilus strain LA1 (Tjmoutinho/Lactobacillus): Tyrosine metabolism
Organism: Lactobacillus acidophilus
4 reactions and 4 genes.
The model file names no subsystems; reactions are grouped by the subsystem or pathway that their identifiers have in BiGG, VMH, KEGG or MetaCyc, so a group may be only a fragment of its pathway.

1. L-tyrosine carboxy-lyase (tyramine-forming), EC 4.1.1.25, 4.1.1.28
   H+ + L-Tyrosine -> CO2 + Tyramine  (cytosol)
   Genes: 1579__SBML_DOTPSBML_DOT__peg_._1058

2. 3,4-Dihydroxy-L-phenylalanine carboxy-lyase, EC 4.1.1.25, 4.1.1.28
   H+ + L-Dopa <-> CO2 + Dopamine  (cytosol)
   Genes: 1579__SBML_DOTPSBML_DOT__peg_._1058

3. 4-Hydroxyphenylpyruvate:oxygen oxidoreductase (decarboxylating), EC 1.2.3.13
   O2 + 2 p-hydroxyphenylpyruvate <-> 2 CO2 + 2 4-Hydroxyphenylacetate  (cytosol)
   Genes: 1579__SBML_DOTPSBML_DOT__peg_._1912

4. 3,4-Dihydroxyphenylethyleneglycol:NAD+ oxidoreductase, EC 1.1.1.1
   NAD + 3,4-Dihydroxyphenylethyleneglycol <-> NADH + H+ + 3,4-Dihydroxymandelaldehyde  (cytosol)
   Genes: 1579__SBML_DOTPSBML_DOT__peg_._1080 or 1579__SBML_DOTPSBML_DOT__peg_._446